One subsystem of KBase model GCF_000020685.1, a genome-scale metabolic model of Deinococcus deserti VCD115: 4 reactions and 9 genes.
The model file names no subsystems; reactions are grouped by the subsystem or pathway that their identifiers have in BiGG, VMH, KEGG or MetaCyc, so a group may be only a fragment of its pathway.

1. 3-Hydroxypropionyl-CoA hydro-lyase, EC 4.2.1.116, 4.2.1.17
   3-Hydroxypropanoyl-CoA ⇌ H2O + Acrylyl-CoA  (cytosol)
   Genes: DEIDE_RS11605 and DEIDE_RS01080 and DEIDE_RS02435 and DEIDE_RS05530

2. L-aspartate 1-carboxy-lyase (beta-alanine-forming), EC 4.1.1.11, 4.1.1.15
   L-Aspartate + H+ → CO2 + beta-Alanine  (cytosol)
   Genes: DEIDE_RS04750

3. 3-aminopropanal:NAD+ oxidoreductase, EC 1.2.1.-, 1.2.1.19, 1.2.1.3
   NADH + 2 H+ + beta-Alanine ⇌ H2O + NAD + 3-Aminopropanal  (cytosol)
   Genes: DEIDE_RS16530 and DEIDE_RS15025 and DEIDE_RS12165

4. (R)-Pantoate:beta-alanine ligase (AMP-forming), EC 6.3.2.1
   ATP + beta-Alanine + Pantoate → PPi + AMP + 2 H+ + PAN  (cytosol)
   Genes: DEIDE_RS04425

Subsystem: beta-Alanine metabolism